Aromatic Compounds Degradation, B Ketoadipate pathway in an organism or community that the file does not name
Subsystem of LS483372 (sDiegoMart/coralme), a genome-scale metabolic model of an organism or community that the file does not name. It holds 10 reactions and 12 genes.
The model file names no subsystems; reactions are grouped by the subsystem or pathway that their identifiers have in BiGG, VMH, KEGG or MetaCyc, so a group may be only a fragment of its pathway.

- O2 + H+ + NADPH + 4-Hydroxybenzoate -> H2O + NADP+ + 3,4-Dihydroxybenzoate in the cytosol. 4 hydroxybenzoate NADPHoxygen oxidoreductase  3 hydroxylating (EC 1.14.13.2, 1.14.13.33), encoded by G_PA14_03050 [NCTC10038_01756].
- NAD+ + Cis-1,2-Dihydroxycyclohexa-3,5-diene-1-carboxylate -> NADH + CO2 + Catechol in the cytosol. 1,2-dihydrodihydroxybenzoate dehydrogenase (EC 1.3.1.25, 1.3.1.-), encoded by G_PA14_32130 [NCTC10038_02918].
- O2 + Catechol -> 2 H+ + Cis,cis-Muconate in the cytosol. Catechol 1,2-dioxygenase; (EC 1.13.11.1), encoded by G_PA14_32240 [NCTC10038_05147].
- H+ + Cis,cis-Muconate <-> Mucolactone in the cytosol. Muconate cycloisomerase (EC 5.5.1.1), encoded by G_PA14_32220 [NCTC10038_05149].
- Mucolactone <-> 5-Oxo-4,5-dihydrofuran-2-acetate in the cytosol. Mucolactone isomerase (EC 5.3.3.4), encoded by G_PA14_32230 [NCTC10038_05148].
- H2O + 5-Oxo-4,5-dihydrofuran-2-acetate -> H+ + 3-Oxoadipate in the cytosol. 3-oxoadipate enol-lactone hydrolase (EC 3.1.1.24), encoded by G_PA14_02840 [NCTC10038_01557].
- Succinyl-CoA + 3-Oxoadipate -> 3-Oxoadipyl-CoA + Succinate in the cytosol. 3-oxoadipate CoA-transferase (EC 2.8.3.6, 2.8.3.5), encoded by G_PA14_38660 [NCTC10038_02255] and G_PA14_38640 [NCTC10038_02254].
- 3-Dehydroshikimate -> H2O + 3,4-Dihydroxybenzoate in the cytosol. Dehydroshikimate dehydratase (EC 4.2.1.118, 1.13.11.27), encoded by G_PA14_03000 [NCTC10038_05293].
- H+ + Cis,cis-Butadiene-1,2,4-tricarboxylate -> 4-Carboxymuconolactone in the cytosol. 3 carboxy cis cis muconate cycloisomerase (EC 5.5.1.2), encoded by G_PA14_02830 [NCTC10038_01556].
- H+ + 4-Carboxymuconolactone -> CO2 + 5-Oxo-4,5-dihydrofuran-2-acetate in the cytosol. 4-CARBOXYMUCONOLACTONE-DECARBOXYLASE-RXN (EC 4.1.1.44), encoded by G_PA14_02850 [NCTC10038_01558] or G_PA14_58220 [NCTC10038_01046].